A KEGG organism pathway
Organism: Pedobacter sp. FW305-3-2-15-E-R2A2 (Prokaryotes > Bacteria > Bacteroidota > Pedobacter)
Genes are placed on KEGG's reference pathway by orthology. The organism may not use every step.
Only part of this genome's gene assignments is listed here.

Interactions and regulation (reference wiring, genes placed by orthology):
- Key: -> activation, -| inhibition, => induced expression, =| repressed expression, --- binding, -+- dissociation, ..> indirect effect, -/- lost interaction, ... state change.
- lpxA -> KDO2-lipid A

Genes:
- lpxA (AAFF35_29350): UDP-N-acetylglucosamine acyltransferase [K00677; EC 2.3.1.129]

The pathway described above: Cationic antimicrobial peptide (CAMP) resistance - Pedobacter sp. FW305-3-2-15-E-R2A2
KEGG pathway pedf01503
Class: Human Diseases > Drug resistance: antimicrobial
